Cardiolipin Biosynthesis CL(10:0/i-16:0/i-18:0/i-21:0) (SMP0181847, PW183539)

Organism: Homo sapiens
Category: Metabolite Pathway / Metabolic

Summary
Cardiolipin (CL) is an important component of the inner mitochondrial membrane where it constitutes about 20% of the total lipid composition. It is essential for the optimal function of numerous enzymes that are involved in mitochondrial energy metabolism (Wikipedia). Cardiolipin biosynthesis occurs mainly in the mitochondria, but there also exists an alternative synthesis route for CDP-diacylglycerol that takes place in the endoplasmic reticulum. This second route may supplement this pathway. All membrane-localized enzymes are coloured dark green in the image. First, dihydroxyacetone phosphate (or glycerone phosphate) from glycolysis is used by the cytosolic enzyme glycerol-3-phosphate dehydrogenase [NAD(+)] to synthesize sn-glycerol 3-phosphate. Second, the mitochondrial outer membrane enzyme glycerol-3-phosphate acyltransferase esterifies an acyl-group to the sn-1 position of sn-glycerol 3-phosphate to form 1-acyl-sn-glycerol 3-phosphate (lysophosphatidic acid or LPA). Third, the enzyme 1-acyl-sn-glycerol-3-phosphate acyltransferase converts LPA into phosphatidic acid (PA or 1,2-diacyl-sn-glycerol 3-phosphate) by esterifying an acyl-group to the sn-2 position of the glycerol backbone. PA is then transferred to the inner mitochondrial membrane to continue cardiolipin synthesis. Fourth, magnesium-dependent phosphatidate cytidylyltransferase catalyzes the conversion of PA into CDP-diacylglycerol. Fifth, CDP-diacylglycerol--glycerol-3-phosphate 3-phosphatidyltransferase synthesizes phosphatidylglycerophosphate (PGP). Sixth, phosphatidylglycerophosphatase and protein-tyrosine phosphatase dephosphorylates PGP to form phosphatidylglycerol (PG). Last, cardiolipin synthase catalyzes the synthesis of cardiolipin by transferring a phosphatidyl group from a second CDP-diacylglycerol to PG. It requires a divalent metal cation cofactor.

Reactions among these elements
1. Dihydroxyacetone phosphate + NADH => Glycerol 3-phosphate + NAD; catalyst: Glycerol-3-phosphate dehydrogenase [NAD(+)], cytoplasmic (GPD1)
2. Decanoyl-CoA + Glycerol 3-phosphate => Coenzyme A + LysoPA(10:0/0:0); catalyst: Glycerol-3-phosphate acyltransferase (GPAM), glycerol-3-phosphate acyltransferase
3. LysoPA(10:0/0:0) + Isohexadecanoyl-CoA => Coenzyme A + PA(10:0/i-16:0); catalyst: 1-Acyl-sn-glycerol-3-phosphate acyltransferase epsilon

Proteins
Glycerol-3-phosphate dehydrogenase [NAD(+)], cytoplasmic (GPD1, P21695); 1-Acyl-sn-glycerol-3-phosphate acyltransferase epsilon (AGPAT5, Q9NUQ2); Phosphatidate cytidylyltransferase 2 (CDS2, O95674); CDP-diacylglycerol--glycerol-3-phosphate 3-phosphatidyltransferase, mitochondrial (PGS1, Q32NB8); Phosphatidylglycerophosphatase and protein-tyrosine phosphatase 1 (PTPMT1, Q8WUK0); Cardiolipin synthase (CRLS1, Q9UJA2); Glycerol-3-phosphate acyltransferase

Genes in the diagram
GPAM

Metabolites
CDP-DG(i-18:0/i-21:0); Coenzyme A; Cytidine monophosphate; Cytidine triphosphate; Decanoyl-CoA; Dihydroxyacetone phosphate; Glycerol 3-phosphate; Hydrogen Ion; Isohexadecanoyl-CoA; LysoPA(10:0/0:0); NAD; NADH; PA(10:0/i-16:0); PG(16:0/16:0); Phosphate; Pyrophosphate; Water

References
PMID 16678169, PMID 21173190, PMID 22409430, PMID 18238778, PMID 16460752, PMID 24549054, PMID 7772607, PMID 14702039, PMID 17974005